One subsystem of universe_draft (cdanielmachado/carveme), a genome-scale metabolic model of an organism or community that the file does not name: 5 reactions.
The model file names no subsystems; reactions are grouped by the subsystem or pathway that their identifiers have in BiGG, VMH, KEGG or MetaCyc, so a group may be only a fragment of its pathway.

1. Deoxyadenosine kinase, nuclear, EC 2.7.1.145, 2.7.1.74, 2.7.1.76
   ATP + Deoxyadenosine ⇌ ADP + H+ + DAMP  (nucleus)

2. Guanosine aminohydrolase EC:3.5.4.15
   Guanosine + H+ + H2O ⇌ Ammonium + Xanthosine  (cytosol)

3. Sulfate adenylyltransferase, nuclear, EC 2.7.7.4
   ATP + H+ + Sulfate ⇌ Diphosphate + Adenosine 5'-phosphosulfate  (nucleus)

4. Adenylyl-sulfate kinase, nuclear, EC 2.7.1.25
   ATP + Adenosine 5'-phosphosulfate ⇌ ADP + H+ + 3'-Phosphoadenylyl sulfate  (nucleus)

5. TMDSf, EC 2.1.1.45
   DUMP + Reduced FMN + 5,10-Methylenetetrahydrofolate ⇌ DTMP + FMN + 5,6,7,8-Tetrahydrofolate  (cytosol)

Subsystem: Nucleotide interconversion